Fatty acid synthesis in Clostridium difficile R20291
Subsystem of AGORA2 Clostridium difficile R20291, a genome-scale metabolic model of Clostridium difficile R20291, version 2.01. It holds 115 reactions and 9 genes.

- 10-methyl-undecanoyl-ACP + H+ + Malonyl-[acyl-carrier protein] → 12-methyl-3-oxo-tridecanoyl-ACP + acyl carrier protein + CO2 in the cytosol. 10-methyl-undecanoyl-ACPmalonyl-[acyl-carrier-protein] C-acyltransferase (decarboxylating) (EC 2.3.1.41), encoded by 645463.20.peg.1093 and 645463.20.peg.1098.
- 12-methyl-3-oxo-tridecanoyl-ACP + H+ + NADPH ⇌ 12-methyl-3-hydroxy-tridecanoyl-ACP + NADP+ in the cytosol. 12-methyl-3-oxo-tridecanoyl-ACPNADP+ oxidoreductase (EC 1.1.1.100), encoded by 645463.20.peg.2657 or 645463.20.peg.75 or 645463.20.peg.1096.
- 12-methyl-3-hydroxy-tridecanoyl-ACP → 12-methyl-trans-tridec-2-enoyl-ACP + H2O in the cytosol. 12-methyl-3-hydroxy-tridecanoyl-ACP hydro-lyase (EC 4.2.1.59), encoded by 645463.20.peg.144.
- 12-methyl-tridecanoyl-ACP + H+ + Malonyl-[acyl-carrier protein] → 14-methyl-3-oxo-pentadecanoyl-ACP + acyl carrier protein + CO2 in the cytosol. 12-methyl-tridecanoyl-ACPmalonyl-[acyl-carrier-protein] C-acyltransferase (decarboxylating) (EC 2.3.1.41), encoded by 645463.20.peg.1093 and 645463.20.peg.1098.
- 14-methyl-3-oxo-pentadecanoyl-ACP + H+ + NADPH ⇌ 14-methyl-3-hydroxy-pentadecanoyl-ACP + NADP+ in the cytosol. 14-methyl-3-oxo-pentadecanoyl-ACPNADP+ oxidoreductase (EC 1.1.1.100), encoded by 645463.20.peg.2657 or 645463.20.peg.75 or 645463.20.peg.1096.
- 14-methyl-3-hydroxy-pentadecanoyl-ACP → 14-methyl-trans-pentadec-2-enoyl-ACP + H2O in the cytosol. 14-methyl-3-hydroxy-pentadecanoyl-ACP hydro-lyase (EC 4.2.1.59), encoded by 645463.20.peg.144.
- 2-methylpropionyl-ACP,isobutyryl-ACP + H+ + Malonyl-[acyl-carrier protein] → 4-methyl-3-oxo-pentanoyl-ACP + acyl carrier protein + CO2 in the cytosol. 2-methylpropionyl-ACPmalonyl-[acyl-carrier-protein] C-acyltransferase (decarboxylating) (EC 2.3.1.41), encoded by 645463.20.peg.1093 and 645463.20.peg.1098.
- 4-methyl-3-oxo-pentanoyl-ACP + H+ + NADPH ⇌ 4-methyl-3-hydroxy-pentanoyl-ACP + NADP+ in the cytosol. 4-methyl-3-oxo-pentanoyl-ACPNADP+ oxidoreductase (EC 1.1.1.100), encoded by 645463.20.peg.2657 or 645463.20.peg.75 or 645463.20.peg.1096.
- 4-methyl-3-hydroxy-pentanoyl-ACP → 4-methyl-trans-pent-2-enoyl-ACP + H2O in the cytosol. 4-methyl-3-hydroxy-pentanoyl-ACP hydro-lyase (EC 4.2.1.59), encoded by 645463.20.peg.144.
- 3-methylbutanoyl-ACP,isovaleryl-ACP + H+ + Malonyl-[acyl-carrier protein] → 5-methyl-3-oxo-hexanoyl-ACP + acyl carrier protein + CO2 in the cytosol. 3-methylbutanoyl-ACPmalonyl-[acyl-carrier-protein] C-acyltransferase (decarboxylating) (EC 2.3.1.41), encoded by 645463.20.peg.1093 and 645463.20.peg.1098.
- 5-methyl-3-oxo-hexanoyl-ACP + H+ + NADPH ⇌ 5-methyl-3-hydroxy-hexanoyl-ACP + NADP+ in the cytosol. 5-methyl-3-oxo-hexanoyl-ACPNADP+ oxidoreductase (EC 1.1.1.100), encoded by 645463.20.peg.2657 or 645463.20.peg.75 or 645463.20.peg.1096.
- 5-methyl-3-hydroxy-hexanoyl-ACP → 5-methyl-trans-hex-2-enoyl-ACP + H2O in the cytosol. 5-methyl-3-hydroxy-hexanoyl-ACP hydro-lyase (EC 4.2.1.59), encoded by 645463.20.peg.144.
- 5-methyl-trans-hex-2-enoyl-ACP + H+ + NADH → 5-methyl-hexanoyl-ACP + NAD+ in the cytosol. 5-methyl-trans-hex-2-enoyl-ACPNAD+ oxidoreductase (A-specific) (EC 1.3.1.9), no gene assigned.
- 5-methyl-hexanoyl-ACP + H+ + Malonyl-[acyl-carrier protein] → 7-methyl-3-oxo-octanoyl-ACP + acyl carrier protein + CO2 in the cytosol. 5-methyl-hexanoyl-ACPmalonyl-[acyl-carrier-protein] C-acyltransferase (decarboxylating) (EC 2.3.1.41), encoded by 645463.20.peg.1093 and 645463.20.peg.1098.
- 7-methyl-3-oxo-octanoyl-ACP + H+ + NADPH ⇌ 7-methyl-3-hydroxy-octanoyl-ACP + NADP+ in the cytosol. 7-methyl-3-oxo-octanoyl-ACPNADP+ oxidoreductase (EC 1.1.1.100), encoded by 645463.20.peg.2657 or 645463.20.peg.75 or 645463.20.peg.1096.
- 7-methyl-3-hydroxy-octanoyl-ACP → 7-methyl-trans-oct-2-enoyl-ACP + H2O in the cytosol. 7-methyl-3-hydroxy-octanoyl-ACP hydro-lyase (EC 4.2.1.59), encoded by 645463.20.peg.144.
- 7-methyl-trans-oct-2-enoyl-ACP + H+ + NADPH → 7-methyl-octanoyl-ACP + NADP+ in the cytosol. 7mtoct2eACP[c][e]:nad[c]P+ oxidoreductase (A-specific) (EC 1.3.1.10), no gene assigned.
- 7-methyl-octanoyl-ACP + H+ + Malonyl-[acyl-carrier protein] → 9-methyl-3-oxo-decanoyl-ACP + acyl carrier protein + CO2 in the cytosol. 7-methyl-octanoyl-ACPmalonyl-[acyl-carrier-protein] C-acyltransferase (decarboxylating) (EC 2.3.1.41), encoded by 645463.20.peg.1093 and 645463.20.peg.1098.
- 9-methyl-3-oxo-decanoyl-ACP + H+ + NADPH ⇌ 9-methyl-3-hydroxy-decanoyl-ACP + NADP+ in the cytosol. 9-methyl-3-oxo-decanoyl-ACPNADP+ oxidoreductase (EC 1.1.1.100), encoded by 645463.20.peg.2657 or 645463.20.peg.75 or 645463.20.peg.1096.
- 9-methyl-3-hydroxy-decanoyl-ACP → 9-methyl-trans-dec-2-enoyl-ACP + H2O in the cytosol. 9-methyl-3-hydroxy-decanoyl-ACP hydro-lyase (EC 4.2.1.59), encoded by 645463.20.peg.144.
- 9-methyl-trans-dec-2-enoyl-ACP + H+ + NADPH → 9-methyl-decanoyl-ACP + NADP+ in the cytosol. 9mtdec2eACP[c][e]:nad[c]P+ oxidoreductase (A-specific (EC 1.3.1.10), no gene assigned.
- 9-methyl-decanoyl-ACP + H+ + Malonyl-[acyl-carrier protein] → 11-methyl-3-oxo-dodecanoyl-ACP + acyl carrier protein + CO2 in the cytosol. 9-methyl-decanoyl-ACPmalonyl-[acyl-carrier-protein] C-acyltransferase (decarboxylating) (EC 2.3.1.41), encoded by 645463.20.peg.1093 and 645463.20.peg.1098.
- 11-methyl-3-oxo-dodecanoyl-ACP + H+ + NADPH ⇌ 11-methyl-3-hydroxy-dodecanoyl-ACP + NADP+ in the cytosol. 11-methyl-3-oxo-dodecanoyl-ACPNADP+ oxidoreductase (EC 1.1.1.100), encoded by 645463.20.peg.2657 or 645463.20.peg.75 or 645463.20.peg.1096.
- 11-methyl-3-hydroxy-dodecanoyl-ACP → 11-methyl-trans-dodec-2-enoyl-ACP + H2O in the cytosol. 11-methyl-3-hydroxy-dodecanoyl-ACP hydro-lyase (EC 4.2.1.59), encoded by 645463.20.peg.144.
- 11-methyl-trans-dodec-2-enoyl-ACP + H+ + NADPH → 11-methyl-dodecanoyl-ACP + NADP+ in the cytosol. 11mtddec2eACP[c][e]:nad[c]P+ oxidoreductase (A-specific) (EC 1.3.1.10), no gene assigned.
- 11-methyl-dodecanoyl-ACP + H+ + Malonyl-[acyl-carrier protein] → 13-methyl-3-oxo-tetra-decanoyl-ACP + acyl carrier protein + CO2 in the cytosol. 11-methyl-dodecanoyl-ACPmalonyl-[acyl-carrier-protein] C-acyltransferase (decarboxylating) (EC 2.3.1.41), encoded by 645463.20.peg.1093 and 645463.20.peg.1098.
- 13-methyl-3-oxo-tetra-decanoyl-ACP + H+ + NADPH ⇌ 13-methyl-3-hydroxy-tetra-decanoyl-ACP + NADP+ in the cytosol. 13-methyl-3-oxo-tetra-decanoyl-ACPNADP+ oxidoreductase (EC 1.1.1.100), encoded by 645463.20.peg.2657 or 645463.20.peg.75 or 645463.20.peg.1096.
- 13-methyl-3-hydroxy-tetra-decanoyl-ACP → 13-methyl-trans-tetra-dec-2-enoyl-ACP + H2O in the cytosol. 13-methyl-3-hydroxy-tetra-decanoyl-ACP hydro-lyase (EC 4.2.1.59), encoded by 645463.20.peg.144.
- 13-methyl-trans-tetra-dec-2-enoyl-ACP + H+ + NADH → 13-methyl-tetra-decanoyl-ACP + NAD+ in the cytosol. 13-methyl-trans-tetra-dec-2-enoyl-ACPNAD+ oxidoreductase (A-specific) (EC 1.3.1.9), no gene assigned.
- 13-methyl-tetra-decanoyl-ACP + H+ + Malonyl-[acyl-carrier protein] → 15-methyl-3-oxo-hexa-decanoyl-ACP + acyl carrier protein + CO2 in the cytosol. 13-methyl-tetra-decanoyl-ACPmalonyl-[acyl-carrier-protein] C-acyltransferase (decarboxylating) (EC 2.3.1.41), encoded by 645463.20.peg.1093 and 645463.20.peg.1098.
- 15-methyl-3-oxo-hexa-decanoyl-ACP + H+ + NADPH ⇌ 15-methyl-3-hydroxy-hexa-decanoyl-ACP + NADP+ in the cytosol. 15-methyl-3-oxo-hexa-decanoyl-ACPNADP+ oxidoreductase (EC 1.1.1.100), encoded by 645463.20.peg.2657 or 645463.20.peg.75 or 645463.20.peg.1096.
- 15-methyl-3-hydroxy-hexa-decanoyl-ACP → 15-methyl-trans-hexa-dec-2-enoyl-ACP + H2O in the cytosol. 15-methyl-3-hydroxy-hexa-decanoyl-ACP hydro-lyase (EC 4.2.1.59), encoded by 645463.20.peg.144.
- 15-methyl-trans-hexa-dec-2-enoyl-ACP + H+ + NADH → 15-methyl-hexa-decanoyl-ACP + NAD+ in the cytosol. 15-methyl-trans-hexa-dec-2-enoyl-ACPNAD+ oxidoreductase (A-specific) (EC 1.3.1.9), no gene assigned.
- 2-methylbutanoyl-ACP,2-methylbutyryl-ACP + H+ + Malonyl-[acyl-carrier protein] → 4-methyl-3-oxo-hexanoyl-ACP + acyl carrier protein + CO2 in the cytosol. 4-methyl-3-oxo-hexanoyl-ACPmalonyl-[acyl-carrier-protein] C-acyltransferase (decarboxylating) (EC 2.3.1.41), encoded by 645463.20.peg.1093 and 645463.20.peg.1098.
- 4-methyl-3-oxo-hexanoyl-ACP + H+ + NADPH ⇌ 4-methyl-3-hydroxy-hexanoyl-ACP + NADP+ in the cytosol. 4-methyl-3-oxo-hexanoyl-ACPNADP+ oxidoreductase (EC 1.1.1.100), encoded by 645463.20.peg.2657 or 645463.20.peg.75 or 645463.20.peg.1096.
- 4-methyl-3-hydroxy-hexanoyl-ACP → 4-methyl-trans-hex-2-enoyl-ACP + H2O in the cytosol. 4-methyl-3-hydroxy-hexanoyl-ACP hydro-lyase (EC 4.2.1.59), encoded by 645463.20.peg.144.
- 4-methyl-trans-hex-2-enoyl-ACP + H+ + NADH → 4-methyl-hexanoyl-ACP + NAD+ in the cytosol. 4-methyl-trans-hex-2-enoyl-ACPNAD+ oxidoreductase (A-specific) (EC 1.3.1.9), no gene assigned.
- 4-methyl-hexanoyl-ACP + H+ + Malonyl-[acyl-carrier protein] → 6-methyl-3-oxo-octanoyl-ACP + acyl carrier protein + CO2 in the cytosol. 4-methyl-hexanoyl-ACPmalonyl-[acyl-carrier-protein] C-acyltransferase (decarboxylating) (EC 2.3.1.41), encoded by 645463.20.peg.1093 and 645463.20.peg.1098.
- 6-methyl-3-oxo-octanoyl-ACP + H+ + NADPH ⇌ 6-methyl-3-hydroxy-octanoyl-ACP + NADP+ in the cytosol. 6-methyl-3-oxo-octanoyl-ACPNADP+ oxidoreductase (EC 1.1.1.100), encoded by 645463.20.peg.2657 or 645463.20.peg.75 or 645463.20.peg.1096.
- 6-methyl-3-hydroxy-octanoyl-ACP → 6-methyl-trans-oct-2-enoyl-ACP + H2O in the cytosol. 6-methyl-3-hydroxy-octanoyl-ACP hydro-lyase (EC 4.2.1.59), encoded by 645463.20.peg.144.
- 6-methyl-trans-oct-2-enoyl-ACP + H+ + NADPH → 6-methyl-octanoyl-ACP + NADP+ in the cytosol. 6mtoct2eACP[c][e]:nad[c]P+ oxidoreductase (A-specific) (EC 1.3.1.10), no gene assigned.
- 6-methyl-octanoyl-ACP + H+ + Malonyl-[acyl-carrier protein] → 8-methyl-3-oxo-decanoyl-ACP + acyl carrier protein + CO2 in the cytosol. 6-methyl-octanoyl-ACPmalonyl-[acyl-carrier-protein] C-acyltransferase (decarboxylating) (EC 2.3.1.41), encoded by 645463.20.peg.1093 and 645463.20.peg.1098.
- 8-methyl-3-oxo-decanoyl-ACP + H+ + NADPH ⇌ 8-methyl-3-hydroxy-decanoyl-ACP + NADP+ in the cytosol. 8-methyl-3-oxo-decanoyl-ACPNADP+ oxidoreductase (EC 1.1.1.100), encoded by 645463.20.peg.2657 or 645463.20.peg.75 or 645463.20.peg.1096.
- 8-methyl-3-hydroxy-decanoyl-ACP → 8-methyl-trans-dec-2-enoyl-ACP + H2O in the cytosol. 8-methyl-3-hydroxy-decanoyl-ACP hydro-lyase (EC 4.2.1.59), encoded by 645463.20.peg.144.
- 8-methyl-trans-dec-2-enoyl-ACP + H+ + NADPH → 8-methyl-decanoyl-ACP + NADP+ in the cytosol. 8mtdec2eACP[c][e]:nad[c]P+ oxidoreductase (A-specific) (EC 1.3.1.10), no gene assigned.
- 8-methyl-decanoyl-ACP + H+ + Malonyl-[acyl-carrier protein] → 10-methyl-3-oxo-dodecanoyl-ACP + acyl carrier protein + CO2 in the cytosol. 8-methyl-decanoyl-ACPmalonyl-[acyl-carrier-protein] C-acyltransferase (decarboxylating) (EC 2.3.1.41), encoded by 645463.20.peg.1093 and 645463.20.peg.1098.
- 10-methyl-3-oxo-dodecanoyl-ACP + H+ + NADPH ⇌ 10-methyl-3-hydroxy-dodecanoyl-ACP + NADP+ in the cytosol. 10-methyl-3-oxo-dodecanoyl-ACPNADP+ oxidoreductase (EC 1.1.1.100), encoded by 645463.20.peg.2657 or 645463.20.peg.75 or 645463.20.peg.1096.
- 10-methyl-3-hydroxy-dodecanoyl-ACP → 10-methyl-trans-dodec-2-enoyl-ACP + H2O in the cytosol. 10-methyl-3-hydroxy-dodecanoyl-ACP hydro-lyase (EC 4.2.1.59), encoded by 645463.20.peg.144.
- 10-methyl-trans-dodec-2-enoyl-ACP + H+ + NADH → 10-methyl-dodecanoyl-ACP + NAD+ in the cytosol. 10-methyl-trans-dodec-2-enoyl-ACPNAD+ oxidoreductase (A-specific) (EC 1.3.1.9), no gene assigned.
- 10-methyl-dodecanoyl-ACP + H+ + Malonyl-[acyl-carrier protein] → 12-methyl-3-oxo-tetra-decanoyl-ACP + acyl carrier protein + CO2 in the cytosol. 10-methyl-dodecanoyl-ACPmalonyl-[acyl-carrier-protein] C-acyltransferase (decarboxylating) (EC 2.3.1.41), encoded by 645463.20.peg.1093 and 645463.20.peg.1098.
- 12-methyl-3-oxo-tetra-decanoyl-ACP + H+ + NADPH ⇌ 12-methyl-3-hydroxy-tetra-decanoyl-ACP + NADP+ in the cytosol. 12-methyl-3-oxo-tetra-decanoyl-ACPNADP+ oxidoreductase (EC 1.1.1.100), encoded by 645463.20.peg.2657 or 645463.20.peg.75 or 645463.20.peg.1096.
- 12-methyl-3-hydroxy-tetra-decanoyl-ACP → 12-methyl-trans-tetra-dec-2-enoyl-ACP + H2O in the cytosol. 12-methyl-3-hydroxy-tetra-decanoyl-ACP hydro-lyase (EC 4.2.1.59), encoded by 645463.20.peg.144.
- 12-methyl-trans-tetra-dec-2-enoyl-ACP + H+ + NADPH → 12-methyl-tetra-decanoyl-ACP + NADP+ in the cytosol. 12mtmrs2eACP[c][e]:nad[c]P+ oxidoreductase (A-specific) (EC 1.3.1.10), no gene assigned.
- 12-methyl-tetra-decanoyl-ACP + H+ + Malonyl-[acyl-carrier protein] → 14-methyl-3-oxo-hexa-decanoyl-ACP + acyl carrier protein + CO2 in the cytosol. 12-methyl-tetra-decanoyl-ACPmalonyl-[acyl-carrier-protein] C-acyltransferase (decarboxylating) (EC 2.3.1.41), encoded by 645463.20.peg.1093 and 645463.20.peg.1098.
- 14-methyl-3-oxo-hexa-decanoyl-ACP + H+ + NADPH ⇌ 14-methyl-3-hydroxy-hexa-decanoyl-ACP + NADP+ in the cytosol. 14-methyl-3-oxo-hexa-decanoyl-ACPNADP+ oxidoreductase (EC 1.1.1.100), encoded by 645463.20.peg.2657 or 645463.20.peg.75 or 645463.20.peg.1096.
- 14-methyl-3-hydroxy-hexa-decanoyl-ACP → 14-methyl-trans-hexa-dec-2-enoyl-ACP + H2O in the cytosol. 14-methyl-3-hydroxy-hexa-decanoyl-ACP hydro-lyase (EC 4.2.1.59), encoded by 645463.20.peg.144.
- 14-methyl-trans-hexa-dec-2-enoyl-ACP + H+ + NADH → 14-methyl-hexa-decanoyl-ACP + NAD+ in the cytosol. 14-methyl-trans-hexa-dec-2-enoyl-ACPNAD+ oxidoreductase (A-specific) (EC 1.3.1.9), no gene assigned.
- 4-methyl-pentanoyl-ACP + H+ + Malonyl-[acyl-carrier protein] → 6-methyl-3-oxo-heptanoyl-ACP + acyl carrier protein + CO2 in the cytosol. 4-methyl-pentanoyl-ACPmalonyl-[acyl-carrier-protein] C-acyltransferase (decarboxylating) (EC 2.3.1.41), encoded by 645463.20.peg.1093 and 645463.20.peg.1098.
- 6-methyl-3-oxo-heptanoyl-ACP + H+ + NADPH ⇌ 6-methyl-3-hydroxy-heptanoyl-ACP + NADP+ in the cytosol. 6-methyl-3-oxo-heptanoyl-ACPNADP+ oxidoreductase (EC 1.1.1.100), encoded by 645463.20.peg.2657 or 645463.20.peg.75 or 645463.20.peg.1096.
- 6-methyl-3-hydroxy-heptanoyl-ACP → 6-methyl-trans-hept-2-enoyl-ACP + H2O in the cytosol. 6-methyl-3-hydroxy-heptanoyl-ACP hydro-lyase (EC 4.2.1.59), encoded by 645463.20.peg.144.
- 6-methyl-heptanoyl-ACP + H+ + Malonyl-[acyl-carrier protein] → 8-methyl-3-oxo-nonanoyl-ACP + acyl carrier protein + CO2 in the cytosol. 6-methyl-heptanoyl-ACPmalonyl-[acyl-carrier-protein] C-acyltransferase (decarboxylating) (EC 2.3.1.41), encoded by 645463.20.peg.1093 and 645463.20.peg.1098.
- 8-methyl-3-oxo-nonanoyl-ACP + H+ + NADPH ⇌ 8-methyl-3-hydroxy-nonanoyl-ACP + NADP+ in the cytosol. 8-methyl-3-oxo-nonanoyl-ACPNADP+ oxidoreductase (EC 1.1.1.100), encoded by 645463.20.peg.2657 or 645463.20.peg.75 or 645463.20.peg.1096.
- 8-methyl-3-hydroxy-nonanoyl-ACP → 8-methyl-trans-non-2-enoyl-ACP + H2O in the cytosol. 8-methyl-3-hydroxy-nonanoyl-ACP hydro-lyase (EC 4.2.1.59), encoded by 645463.20.peg.144.
- 8-methyl-nonanoyl-ACP + H+ + Malonyl-[acyl-carrier protein] → 10-methyl-3-oxo-undecanoyl-ACP + acyl carrier protein + CO2 in the cytosol. 8-methyl-nonanoyl-ACPmalonyl-[acyl-carrier-protein] C-acyltransferase (decarboxylating) (EC 2.3.1.41), encoded by 645463.20.peg.1093 and 645463.20.peg.1098.
- 10-methyl-3-oxo-undecanoyl-ACP + H+ + NADPH ⇌ 10-methyl-3-hydroxy-undecanoyl-ACP + NADP+ in the cytosol. 10-methyl-3-oxo-undecanoyl-ACPNADP+ oxidoreductase (EC 1.1.1.100), encoded by 645463.20.peg.2657 or 645463.20.peg.75 or 645463.20.peg.1096.
- 10-methyl-3-hydroxy-undecanoyl-ACP → 10-methyl-trans-undec-2-enoyl-ACP + H2O in the cytosol. 10-methyl-3-hydroxy-undecanoyl-ACP hydro-lyase (EC 4.2.1.59), encoded by 645463.20.peg.144.
- 2-Methylprop-2-enoyl-CoA + H2O → (S)-3-Hydroxyisobutyryl-CoA in the cytosol. 3-hydroxyacyl-CoA dehydratase (3-hydroxyisobutyryl-CoA) (EC 4.2.1.17), no gene assigned.
- (R)-3-hydroxybutanoyl-CoA(4-) ⇌ crotonoyl-CoA(4-) + H2O in the cytosol. 3-hydroxyacyl-CoA ((R)-3-hydroxybutanoyl-CoA) (EC 4.2.1.55), encoded by 645463.20.peg.797 or 645463.20.peg.987.
- (S)-3-hydroxybutanoyl-CoA(4-) ⇌ crotonoyl-CoA(4-) + H2O in the cytosol. 3-hydroxyacyl-CoA dehydratase (3-hydroxybutanoyl-CoA) (EC 4.2.1.17), no gene assigned.
- 2-methylcrotonoyl-CoA(4-) + H2O ⇌ (2S,3S)-3-hydroxy-2-methylbutanoyl-CoA(4-) in the cytosol. 2-Methylprop-2-enoyl-CoA (2-Methylbut-2-enoyl-CoA) (EC 4.2.1.17), no gene assigned.
- (2S,3S)-3-hydroxy-2-methylbutanoyl-CoA(4-) + NAD+ ⇌ 2-methylacetoacetyl-CoA(4-) + H+ + NADH in the cytosol. 3-hydroxyacyl-CoA dehydrogenase (2-Methylacetoacetyl-CoA) (EC 1.1.1.35), no gene assigned.
- ATP + CoA + tetradecanoate (n-C14:0) ⇌ AMP + Diphosphate + Tetradecanoyl-CoA (n-C14:0CoA) in the cytosol. fatty-acid--CoA ligase (tetradecanoate), encoded by 645463.20.peg.3008.
- ATP + CoA + Hexadecanoate (n-C16:0) → AMP + Palmitoyl-CoA (n-C16:0CoA) + Diphosphate in the cytosol. C160 Fatty Acid Activation (EC 6.2.1.3), encoded by 645463.20.peg.3008.
- ATP + CoA + Hexadecenoate (n-C16:1) ⇌ AMP + Hexadecenoyl-CoA (n-C16:1CoA) + Diphosphate in the cytosol. Fatty-Acid- Coenzyme A Ligase (Hexadecenoate), encoded by 645463.20.peg.3008.
- ATP + CoA + octadecanoate (n-C18:0) → AMP + Diphosphate + Stearoyl-CoA (n-C18:0CoA) in the cytosol. C180 Fatty Acid Activation (EC 6.2.1.3), encoded by 645463.20.peg.3008.
- ATP + CoA + octadecenoate (n-C18:1) → AMP + Octadecenoyl-CoA (n-C18:1CoA) + Diphosphate in the cytosol. C181 Fatty Acid Activation (EC 6.2.1.3), encoded by 645463.20.peg.3008.
- ATP + CoA + Fatty acid (Anteiso-C15:0) ⇌ fa4coa,Anteiso-C15:0 CoA Anteisopentadecanoyl-CoA + AMP + Diphosphate in the cytosol. fatty-acid--CoA ligase (ANTEISO15) (EC 6.2.1.3), encoded by 645463.20.peg.3008.
- ATP + CoA + Fatty acid (Anteiso-C17:0) ⇌ fa12coa,Anteiso-C17:0 CoA Anteisoheptadecanoyl-CoA + AMP + Diphosphate in the cytosol. fatty-acid--CoA ligase (ANTEISO17) (EC 6.2.1.3), encoded by 645463.20.peg.3008.
- ATP + CoA + Fatty acid (Iso-C14:0) ⇌ AMP + fa1coa,Iso-C14:0 CoA Isotetradecanoyl-CoA + Diphosphate in the cytosol. fatty-acid--CoA ligase (ISO14) (EC 6.2.1.3), encoded by 645463.20.peg.3008.
- ATP + CoA + Fatty acid (Iso-C15:0) ⇌ AMP + fa3coa,Iso-C15:0 CoA Isopentadecanoyl-CoA + Diphosphate in the cytosol. fatty-acid--CoA ligase (ISO15) (EC 6.2.1.3), encoded by 645463.20.peg.3008.
- ATP + CoA + Fatty acid (iso-C16:0) ⇌ AMP + fa6coa,Iso-C16:0 CoA Isohexadecanoyl-CoA + Diphosphate in the cytosol. fatty-acid--CoA ligase (ISO16) (EC 6.2.1.3), encoded by 645463.20.peg.3008.
- ATP + CoA + Fatty acid (Iso-C17:0) ⇌ AMP + fa11coa, Iso-C17:0 CoA Isoheptadecanoyl-CoA + Diphosphate in the cytosol. fatty-acid--CoA ligase (ISO17) (EC 6.2.1.3), encoded by 645463.20.peg.3008.
- Acetoacetyl-CoA + H+ + NADH ⇌ (S)-3-hydroxybutanoyl-CoA(4-) + NAD+ in the cytosol. 3-hydroxyacyl-CoA dehydrogenase (acetoacetyl-CoA) (EC 1.1.1.35), no gene assigned.
- Acetyl-ACP + H+ + Malonyl-[acyl-carrier protein] → acyl carrier protein + Acetoacetyl-ACP + CO2 in the cytosol. beta-ketoacyl-ACP synthase (EC 2.3.1.41), encoded by 645463.20.peg.1093 and 645463.20.peg.1098.
- Acetoacetyl-ACP + H+ + NADPH ⇌ (3R)-3-Hydroxyacyl-[acyl-carrier protein] + NADP+ in the cytosol. 3-oxoacyl-[acyl-carrier-protein] reductase (n-C4:0) (EC 1.1.1.100), encoded by 645463.20.peg.2657 or 645463.20.peg.75 or 645463.20.peg.1096.
- (3R)-3-Hydroxyacyl-[acyl-carrier protein] → But-2-enoyl-[acyl-carrier protein] + H2O in the cytosol. 3-hydroxyacyl-[acyl-carrier-protein] dehydratase (n-C4:0) (EC 4.2.1.59), encoded by 645463.20.peg.144.
- But-2-enoyl-[acyl-carrier protein] + H+ + NADH → Butyryl-ACP (n-C4:0ACP) + NAD+ in the cytosol. enoyl-[acyl-carrier-protein] reductase (NADH) (n-C4:0) (EC 1.3.1.9), no gene assigned.
- Butyryl-ACP (n-C4:0ACP) + H+ + Malonyl-[acyl-carrier protein] → 3-Oxohexanoyl-[acyl-carrier protein] + acyl carrier protein + CO2 in the cytosol. 3-oxoacyl-[acyl-carrier-protein] synthase (n-C6:0) (EC 2.3.1.41), encoded by 645463.20.peg.1093 and 645463.20.peg.1098.
- 3-Oxohexanoyl-[acyl-carrier protein] + H+ + NADPH ⇌ (R)-3-Hydroxyhexanoyl-[acyl-carrier protein] + NADP+ in the cytosol. 3-oxoacyl-[acyl-carrier-protein] reductase (n-C6:0) (EC 1.1.1.100), encoded by 645463.20.peg.2657 or 645463.20.peg.75 or 645463.20.peg.1096.
- (R)-3-Hydroxyhexanoyl-[acyl-carrier protein] → H2O + trans-Hex-2-enoyl-[acyl-carrier protein] in the cytosol. 3-hydroxyacyl-[acyl-carrier-protein] dehydratase (n-C6:0) (EC 4.2.1.59), encoded by 645463.20.peg.144.
- H+ + NADH + trans-Hex-2-enoyl-[acyl-carrier protein] → Hexanoyl-ACP (n-C6:0ACP) + NAD+ in the cytosol. enoyl-[acyl-carrier-protein] reductase (NADH) (n-C6:0) (EC 1.3.1.9), no gene assigned.
- H+ + Hexanoyl-ACP (n-C6:0ACP) + Malonyl-[acyl-carrier protein] → 3-Oxooctanoyl-[acyl-carrier protein] + acyl carrier protein + CO2 in the cytosol. 3-oxoacyl-[acyl-carrier-protein] synthase (n-C8:0) (EC 2.3.1.41), encoded by 645463.20.peg.1093 and 645463.20.peg.1098.
- 3-Oxooctanoyl-[acyl-carrier protein] + H+ + NADPH ⇌ (R)-3-Hydroxyoctanoyl-[acyl-carrier protein] + NADP+ in the cytosol. 3-oxoacyl-[acyl-carrier-protein] reductase (n-C8:0) (EC 1.1.1.100), encoded by 645463.20.peg.2657 or 645463.20.peg.75 or 645463.20.peg.1096.
- (R)-3-Hydroxyoctanoyl-[acyl-carrier protein] → H2O + trans-Oct-2-enoyl-[acyl-carrier protein] in the cytosol. 3-hydroxyacyl-[acyl-carrier-protein] dehydratase (n-C8:0) (EC 4.2.1.59), encoded by 645463.20.peg.144.
- H+ + NADH + trans-Oct-2-enoyl-[acyl-carrier protein] → NAD+ + Octanoyl-ACP (n-C8:0ACP) in the cytosol. enoyl-[acyl-carrier-protein] reductase (NADH) (n-C8:0) (EC 1.3.1.9), no gene assigned.
- H+ + Malonyl-[acyl-carrier protein] + Octanoyl-ACP (n-C8:0ACP) → 3-Oxodecanoyl-[acyl-carrier protein] + acyl carrier protein + CO2 in the cytosol. 3-oxoacyl-[acyl-carrier-protein] synthase (n-C10:0) (EC 2.3.1.41), encoded by 645463.20.peg.1093 and 645463.20.peg.1098.
- 3-Oxodecanoyl-[acyl-carrier protein] + H+ + NADPH ⇌ (R)-3-Hydroxydecanoyl-[acyl-carrier protein] + NADP+ in the cytosol. 3-oxoacyl-[acyl-carrier-protein] reductase (n-C10:0) (EC 1.1.1.100), encoded by 645463.20.peg.2657 or 645463.20.peg.75 or 645463.20.peg.1096.
- (R)-3-Hydroxydecanoyl-[acyl-carrier protein] → H2O + trans-Dec-2-enoyl-[acyl-carrier protein] in the cytosol. 3-hydroxyacyl-[acyl-carrier-protein] dehydratase (n-C10:0) (EC 4.2.1.59), encoded by 645463.20.peg.144.
- H+ + NADH + trans-Dec-2-enoyl-[acyl-carrier protein] → Decanoyl-ACP (n-C10:0ACP) + NAD+ in the cytosol. enoyl-[acyl-carrier-protein] reductase (NADH) (n-C10:0) (EC 1.3.1.9), no gene assigned.
- Decanoyl-ACP (n-C10:0ACP) + H+ + Malonyl-[acyl-carrier protein] → 3-Oxododecanoyl-[acyl-carrier protein] + acyl carrier protein + CO2 in the cytosol. 3-oxoacyl-[acyl-carrier-protein] synthase (n-C12:0) (EC 2.3.1.41), encoded by 645463.20.peg.1093 and 645463.20.peg.1098.
- 3-Oxododecanoyl-[acyl-carrier protein] + H+ + NADPH ⇌ (R)-3-Hydroxydodecanoyl-[acyl-carrier protein] + NADP+ in the cytosol. 3-oxoacyl-[acyl-carrier-protein] reductase (n-C12:0) (EC 1.1.1.100), encoded by 645463.20.peg.2657 or 645463.20.peg.75 or 645463.20.peg.1096.
- (R)-3-Hydroxydodecanoyl-[acyl-carrier protein] → H2O + trans-Dodec-2-enoyl-[acyl-carrier protein] in the cytosol. 3-hydroxyacyl-[acyl-carrier-protein] dehydratase (n-C12:0) (EC 4.2.1.59), encoded by 645463.20.peg.144.
- H+ + NADH + trans-Dodec-2-enoyl-[acyl-carrier protein] → Dodecanoyl-ACP (n-C12:0ACP) + NAD+ in the cytosol. enoyl-[acyl-carrier-protein] reductase (NADH) (n-C12:0) (EC 1.3.1.9), no gene assigned.
- Dodecanoyl-ACP (n-C12:0ACP) + H+ + Malonyl-[acyl-carrier protein] → 3-Oxotetradecanoyl-[acyl-carrier protein] + acyl carrier protein + CO2 in the cytosol. 3-oxoacyl-[acyl-carrier-protein] synthase (n-C14:0) (EC 2.3.1.41), encoded by 645463.20.peg.1093 and 645463.20.peg.1098.
- 3-Oxotetradecanoyl-[acyl-carrier protein] + H+ + NADPH ⇌ (R)-3-Hydroxytetradecanoyl-[acyl-carrier protein] + NADP+ in the cytosol. 3-oxoacyl-[acyl-carrier-protein] reductase (n-C14:0) (EC 1.1.1.100), encoded by 645463.20.peg.2657 or 645463.20.peg.75 or 645463.20.peg.1096.
- (R)-3-Hydroxytetradecanoyl-[acyl-carrier protein] → H2O + trans-Tetradec-2-enoyl-[acyl-carrier protein] in the cytosol. 3-hydroxyacyl-[acyl-carrier-protein] dehydratase (n-C14:0) (EC 4.2.1.59), encoded by 645463.20.peg.144.
- H+ + NADH + trans-Tetradec-2-enoyl-[acyl-carrier protein] → Myristoyl-ACP (n-C14:0ACP) + NAD+ in the cytosol. enoyl-[acyl-carrier-protein] reductase (NADH) (n-C14:0) (EC 1.3.1.9), no gene assigned.
- H+ + Malonyl-[acyl-carrier protein] + Myristoyl-ACP (n-C14:0ACP) → 3-Oxohexadecanoyl-[acyl-carrier protein] + acyl carrier protein + CO2 in the cytosol. 3-oxoacyl-[acyl-carrier-protein] synthase (n-C16:0) (EC 2.3.1.41), encoded by 645463.20.peg.1093 and 645463.20.peg.1098.
- 3-Oxohexadecanoyl-[acyl-carrier protein] + H+ + NADPH ⇌ R-3-hydroxypalmitoyl-[acyl-carrier protein] + NADP+ in the cytosol. 3-oxoacyl-[acyl-carrier-protein] reductase (n-C16:0) (EC 1.1.1.100), encoded by 645463.20.peg.2657 or 645463.20.peg.75 or 645463.20.peg.1096.
- R-3-hydroxypalmitoyl-[acyl-carrier protein] → H2O + trans-Hexadec-2-enoyl-[acyl-carrier protein] in the cytosol. 3-hydroxyacyl-[acyl-carrier-protein] dehydratase (n-C16:0) (EC 4.2.1.59), encoded by 645463.20.peg.144.
- H+ + NADH + trans-Hexadec-2-enoyl-[acyl-carrier protein] → NAD+ + Palmitoyl-ACP (n-C16:0ACP) in the cytosol. enoyl-[acyl-carrier-protein] reductase (NADH) (n-C16:0) (EC 1.3.1.9), no gene assigned.
- H+ + Malonyl-[acyl-carrier protein] + Palmitoyl-ACP (n-C16:0ACP) → 3-Oxooctadecanoyl-[acyl-carrier protein] + acyl carrier protein + CO2 in the cytosol. 3-oxoacyl-[acyl-carrier-protein] synthase (n-C18:0) (EC 2.3.1.41), encoded by 645463.20.peg.1093 and 645463.20.peg.1098.
- 3-Oxooctadecanoyl-[acyl-carrier protein] + H+ + NADPH ⇌ (R)-3-Hydroxyoctadecanoyl-[acyl-carrier protein] + NADP+ in the cytosol. 3-oxoacyl-[acyl-carrier-protein] reductase (n-C18:0) (EC 1.1.1.100), encoded by 645463.20.peg.2657 or 645463.20.peg.75 or 645463.20.peg.1096.
- (R)-3-Hydroxyoctadecanoyl-[acyl-carrier protein] → H2O + trans-octadec-2-enoyl-[acyl-carrier protein] in the cytosol. 3-hydroxyacyl-[acyl-carrier-protein] dehydratase (n-C18:0) (EC 4.2.1.59), encoded by 645463.20.peg.144.
- H+ + NADH + trans-octadec-2-enoyl-[acyl-carrier protein] → NAD+ + Octadecanoyl-ACP (n-C18:0ACP) in the cytosol. enoyl-[acyl-carrier-protein] reductase (NADH) (n-C18:0) (EC 1.3.1.9), no gene assigned.